Cardiolipin Biosynthesis CL(i-12:0/14:0/18:0/i-21:0) (SMP0675774)

Organism: Rattus norvegicus
Category: Metabolite Pathway / Metabolic
Propagated by homology from SMP0230996

Description
Cardiolipin (CL) is an important component of the inner mitochondrial membrane where it constitutes about 20% of the total lipid composition. It is essential for the optimal function of numerous enzymes that are involved in mitochondrial energy metabolism (Wikipedia). Cardiolipin biosynthesis occurs mainly in the mitochondria, but there also exists an alternative synthesis route for CDP-diacylglycerol that takes place in the endoplasmic reticulum. This second route may supplement this pathway. All membrane-localized enzymes are coloured dark green in the image. First, dihydroxyacetone phosphate (or glycerone phosphate) from glycolysis is used by the cytosolic enzyme glycerol-3-phosphate dehydrogenase [NAD(+)] to synthesize sn-glycerol 3-phosphate. Second, the mitochondrial outer membrane enzyme glycerol-3-phosphate acyltransferase esterifies an acyl-group to the sn-1 position of sn-glycerol 3-phosphate to form 1-acyl-sn-glycerol 3-phosphate (lysophosphatidic acid or LPA). Third, the enzyme 1-acyl-sn-glycerol-3-phosphate acyltransferase converts LPA into phosphatidic acid (PA or 1,2-diacyl-sn-glycerol 3-phosphate) by esterifying an acyl-group to the sn-2 position of the glycerol backbone. PA is then transferred to the inner mitochondrial membrane to continue cardiolipin synthesis. Fourth, magnesium-dependent phosphatidate cytidylyltransferase catalyzes the conversion of PA into CDP-diacylglycerol. Fifth, CDP-diacylglycerol--glycerol-3-phosphate 3-phosphatidyltransferase synthesizes phosphatidylglycerophosphate (PGP). Sixth, phosphatidylglycerophosphatase and protein-tyrosine phosphatase dephosphorylates PGP to form phosphatidylglycerol (PG). Last, cardiolipin synthase catalyzes the synthesis of cardiolipin by transferring a phosphatidyl group from a second CDP-diacylglycerol to PG. It requires a divalent metal cation cofactor.

References
PMID 15057822, PMID 22673903, PMID 15489334, PMID 15632090